Exchange and demand reactions in an organism or community that the file does not name
Subsystem of ModelinRefCondition_oaa_c (bgoli/cbmpy-dev), a genome-scale metabolic model of an organism or community that the file does not name. It holds 61 reactions.

Boundary reactions, cytosol, both ways: DNA; Cyanophycin (multi-Larginyl-poli [L--aspartic acid]) polimer (n); Growing PHB granule; N1-(alpha-D-ribosyl)-5,6-dimethylbenzimidazole.
Boundary reactions, extracellular space, both ways: Phosphate; Fe3+; potassium; Sulfate; H2O; Cu2+; Fe2+; magnesium; Bicarbonate; O2; Sodium; Mn2+; Molybdate; Nitrate; nickel; Calcium; Co2+; H+; Zinc.
Boundary reactions, extracellular space, leaves the system: L-Alanine; L-Glutamate; L-Lysine; Glycine; Ammonium; L-Malate; Succinate; Spermidine; L-Histidine; Cyanate; H2; Pyruvate; L-Leucine; Acetate; Citrate; L-Serine; L-Glutamine; butane-2,3-diol; Putrescine; L-Arginine; D-Glucose; Fumarate; L-Proline; Ethanol; Urea; D-Fructose; CO2; Carbon monoxide; Sucrose; 2-Oxoglutarate; 2-(beta-D-Glucosyl)-sn-glycerol.
Boundary reactions, cytosol, leaves the system: Oxaloacetate; Glycogen; 5-Methylthio-5-deoxy-D-ribulose 1-phosphate; PHB granule; DNA 5-methylcytosine; Cyanophycin (multi-Larginyl-poli [L--aspartic acid]) polimer (n+2).
Boundary reactions, extracellular space, enters the system: Photon.